AGORA 1.03 Prevotella bryantii C21a: Pentose phosphate pathway
Organism: Prevotella bryantii C21a
15 reactions and 20 genes.

- 5-Dehydro-D-gluconate + H+ + NADPH <-> D-gluconate + NADP+ in the cytosol. 5-dehydro-D-gluconate reductase (EC 1.1.1, 1.1.1.69), encoded by g.208709.CDS.1878.
- 2-deoxy-D-ribose 5-phosphate(2-) <-> acetaldehyde + Glyceraldehyde 3-phosphate in the cytosol. 2-Deoxy-D-ribose-5-phosphate acetaldehyde-lyase, encoded by g.208709.CDS.1876.
- 2-Dehydro-3-deoxy-D-gluconate 6-phosphate <-> Glyceraldehyde 3-phosphate + pyruvate in the cytosol. 2-dehydro-3-deoxy-D-gluconate-6-phosphate, encoded by g.208709.CDS.1611 and g.208709.CDS.1611.
- Glyceraldehyde 3-phosphate + Sedoheptulose 7-phosphate <-> D-Erythrose 4-phosphate + D-Fructose 6-phosphate in the cytosol. Transaldolase (EC 2.2.1.2), no gene assigned.
- Sedoheptulose 1,7-bisphosphate <-> Dihydroxyacetone phosphate + D-Erythrose 4-phosphate in the cytosol. Sedoheptulose 1,7-bisphosphate D-glyceraldehyde-3-phosphate-lyase (EC 4.1.2, 4.1.2.13), encoded by g.208709.CDS.1555.
- D-Erythrose 4-phosphate + D-xylulose 5-phosphate(2-) <-> D-Fructose 6-phosphate + Glyceraldehyde 3-phosphate in the cytosol. Transketolase (EC 2.2.1.1), encoded by g.208709.CDS.175 or g.208709.CDS.2278 or g.208709.CDS.2539.
- alpha-D-Ribose 5-phosphate + D-xylulose 5-phosphate(2-) <-> Glyceraldehyde 3-phosphate + Sedoheptulose 7-phosphate in the cytosol. Transketolase (EC 2.2.1.1), encoded by g.208709.CDS.175 or g.208709.CDS.2278 or g.208709.CDS.2539.
- ATP + Sedoheptulose 7-phosphate -> ADP + H+ + Sedoheptulose 1,7-bisphosphate in the cytosol. ATPSedoheptulose 7-phosphate 1-phosphotransferase (EC 2.7.1, 2.7.1.11), encoded by g.208709.CDS.1240 or (g.208709.CDS.184 or g.208709.CDS.287).
- alpha-D-Ribose 1-phosphate <-> alpha-D-Ribose 5-phosphate in the cytosol. Phosphopentomutase (EC 5.4.2, 5.4.2.2, 5.4.2.7), encoded by g.208709.CDS.949.
- ATP + alpha-D-Ribose 5-phosphate <-> AMP + H+ + 5-Phospho-alpha-D-ribose 1-diphosphate in the cytosol. Phosphoribosylpyrophosphate Synthetase (EC 2.7.6.1), encoded by g.208709.CDS.1160.
- alpha-D-Ribose 5-phosphate <-> D-ribulose 5-phosphate(2-) in the cytosol. Ribose-5-Phosphate Isomerase (EC 5.3.1.6), encoded by g.208709.CDS.149.
- D-ribulose 5-phosphate(2-) <-> D-xylulose 5-phosphate(2-) in the cytosol. Ribulose 5-Phosphate 3-Epimerase (EC 5.1.3.1), encoded by g.208709.CDS.503 or (g.208709.CDS.2050 or g.208709.CDS.2547 or g.208709.CDS.2154 or g.208709.CDS.2003).
- ATP + D-ribulose -> ADP + H+ + D-ribulose 5-phosphate(2-) in the cytosol. D-Ribulokinase, encoded by g.208709.CDS.873.
- ATP + L-Ribulose -> ADP + H+ + L-Ribulose 5-phosphate in the cytosol. L-ribulokinase (L-ribulose) (EC 2.7.1.16), encoded by g.208709.CDS.873.
- ATP + D-xylulose -> ADP + H+ + D-xylulose 5-phosphate(2-) in the cytosol. Xylulokinase (EC 2.7.1.17), encoded by g.208709.CDS.1924.

Genes: g.208709.CDS.1878, g.208709.CDS.1876, g.208709.CDS.1611, g.208709.CDS.1555, g.208709.CDS.1240, g.208709.CDS.184, g.208709.CDS.287, g.208709.CDS.949, g.208709.CDS.1160, g.208709.CDS.873, g.208709.CDS.503, g.208709.CDS.2050, g.208709.CDS.2547, g.208709.CDS.2154, g.208709.CDS.2003, g.208709.CDS.149, g.208709.CDS.175, g.208709.CDS.2278, g.208709.CDS.2539, g.208709.CDS.1924